A KEGG organism pathway
Organism: Bacillus pumilus MTCC B6033 (Prokaryotes > Bacteria > Bacilli > Bacillus)
Derived from the reference map by orthology, which does not show that the pathway is active here.
Only part of this genome's gene assignments is listed here.

Reactions:
Chorismate <=> Isochorismate (R01717, EC 5.4.4.2). Catalysed by menaquinone-specific isochorismate synthase: BW16_14660.

This pathway is Biosynthesis of siderophore group nonribosomal peptides - Bacillus pumilus MTCC B6033.
KEGG pathway bpum01053
Class: Metabolism > Metabolism of terpenoids and polyketides
